Lactobacillus sp. HMSC073B09 (Tjmoutinho/Lactobacillus): Amino sugar and nucleotide sugar metabolism
Organism: Lactobacillus sp. HMSC073B09
14 reactions and 15 genes.
The model file names no subsystems; reactions are grouped by the subsystem or pathway that their identifiers have in BiGG, VMH, KEGG or MetaCyc, so a group may be only a fragment of its pathway.

1. CDP-3,6-dideoxy-D-glucose 2-epimerase (rxn02975_c), EC 5.1.3.10
   CDPparatose <=> CDPtyvelose  (cytosol)
   Genes: 1739438_._3_._peg_._2080

2. N-Acetyl-D-glucosamine 1-phosphate 1,6-phosphomutase (rxn01505_c), EC 5.4.2.3
   N-Acetyl-D-glucosamine 6-phosphate <=> N-Acetyl-D-glucosamine1-phosphate  (cytosol)
   Genes: 1739438_._3_._peg_._1001

3. UTP:N-acetyl-alpha-D-glucosamine-1-phosphate uridylyltransferase (rxn00293_c), EC 2.7.7.23
   UTP + N-Acetyl-D-glucosamine1-phosphate <=> PPi + UDP-N-acetylglucosamine  (cytosol)
   Genes: (1739438_._3_._peg_._777 and 1739438_._3_._peg_._777) or 1739438_._3_._peg_._2106

4. UDP-N-acetyl-D-glucosamine 2-epimerase (rxn00292_c), EC 3.2.1.183, 5.1.3.14
   H2O + UDP-N-acetylglucosamine => UDP + N-Acetyl-D-mannosamine  (cytosol)
   Genes: 1739438_._3_._peg_._2080

5. UDP-N-acetyl-D-glucosamine 4-epimerase (rxn00295_c), EC 5.1.3.2, 5.1.3.7
   UDP-N-acetylglucosamine <=> UDP-N-acetyl-D-galactosamine  (cytosol)
   Genes: 1739438_._3_._peg_._1582 or 1739438_._3_._peg_._2085

6. UDP-N-acetyl-D-glucosamine 2-epimerase (rxn00297_c), EC 5.1.3.14
   UDP-N-acetylglucosamine <=> UDP-N-acetyl-D-mannosamine  (cytosol)
   Genes: 1739438_._3_._peg_._2080

7. Phosphoenolpyruvate:UDP-N-acetyl-D-glucosamine 1-carboxyvinyl-transferase (rxn00461_c), EC 2.5.1.7
   UDP-N-acetylglucosamine + Phosphoenolpyruvate <=> Phosphate + UDP-N-acetylglucosamine enolpyruvate  (cytosol)
   Genes: 1739438_._3_._peg_._2363

8. UDP-N-acetylmuramate:NADP+ oxidoreductase (rxn02285_c), EC 1.1.1.158, 1.3.1.98
   NADP + UDP-MurNAc <=> NADPH + H+ + UDP-N-acetylglucosamine enolpyruvate  (cytosol)
   Genes: 1739438_._3_._peg_._1971

9. N-Acetyl-D-glucosamine-6-phosphate amidohydrolase (rxn01484_c), EC 3.5.1.25
   H2O + N-Acetyl-D-glucosamine 6-phosphate <=> Acetate + D-Glucosamine phosphate  (cytosol)
   Genes: 1739438_._3_._peg_._2791 or 1739438_._3_._peg_._988

10. D-glucosamine-6-phosphate aminohydrolase (ketol isomerizing) (rxn00552_c), EC 3.5.99.6
   H2O + D-Glucosamine phosphate => NH3 + D-fructose-6-phosphate  (cytosol)
   Genes: 1739438_._3_._peg_._2525

11. D-Glucosamine 1-phosphate 1,6-phosphomutase (rxn01485_c), EC 5.4.2.10
   D-Glucosamine1-phosphate <=> D-Glucosamine phosphate  (cytosol)
   Genes: 1739438_._3_._peg_._1956 or 1739438_._3_._peg_._2020

12. UDP-glucose 4,6-hydro-lyase (UDP-4-dehydro-6-deoxy-D-glucose-forming) (rxn00215_c), EC 4.2.1.76
   UDP-glucose <=> H2O + UDP-4-oxo-6-deoxy-D-glucose  (cytosol)
   Genes: 1739438_._3_._peg_._154

13. Acetyl-CoA:D-glucosamine-1-phosphate N-acetyltransferase (rxn03638_c), EC 2.3.1.157
   Acetyl-CoA + D-Glucosamine1-phosphate => CoA + H+ + N-Acetyl-D-glucosamine1-phosphate  (cytosol)
   Genes: 1739438_._3_._peg_._777 and 1739438_._3_._peg_._777

14. ATP:D-galacturonate 1-phosphotransferase (rxn01455_c), EC 2.7.1.44
   ATP + D-Galacturonate <=> ADP + H+ + D-Galacturonate 1-phosphate  (cytosol)
   Genes: 1739438_._3_._peg_._2261